# Cardiolipin Biosynthesis CL(20:4(5Z,8Z,11Z,14Z)/16:0/22:5(7Z,10Z,13Z,16Z,19Z)/22:5(7Z,10Z,13Z,16Z,19Z)) (SMP0072006, PW073022)

Organism: Mus musculus
Category: Metabolite Pathway / Metabolic
Propagated by homology from SMP0029593

## Summary
Cardiolipin (CL) is an important component of the inner mitochondrial membrane where it constitutes about 20% of the total lipid composition. It is essential for the optimal function of numerous enzymes that are involved in mitochondrial energy metabolism (Wikipedia). Cardiolipin biosynthesis occurs mainly in the mitochondria, but there also exists an alternative synthesis route for CDP-diacylglycerol that takes place in the endoplasmic reticulum. This second route may supplement this pathway. All membrane-localized enzymes are coloured dark green in the image. First, dihydroxyacetone phosphate (or glycerone phosphate) from glycolysis is used by the cytosolic enzyme glycerol-3-phosphate dehydrogenase [NAD(+)] to synthesize sn-glycerol 3-phosphate. Second, the mitochondrial outer membrane enzyme glycerol-3-phosphate acyltransferase esterifies an acyl-group to the sn-1 position of sn-glycerol 3-phosphate to form 1-acyl-sn-glycerol 3-phosphate (lysophosphatidic acid or LPA). Third, the enzyme 1-acyl-sn-glycerol-3-phosphate acyltransferase converts LPA into phosphatidic acid (PA or 1,2-diacyl-sn-glycerol 3-phosphate) by esterifying an acyl-group to the sn-2 position of the glycerol backbone. PA is then transferred to the inner mitochondrial membrane to continue cardiolipin synthesis. Fourth, magnesium-dependent phosphatidate cytidylyltransferase catalyzes the conversion of PA into CDP-diacylglycerol. Fifth, CDP-diacylglycerol--glycerol-3-phosphate 3-phosphatidyltransferase synthesizes phosphatidylglycerophosphate (PGP). Sixth, phosphatidylglycerophosphatase and protein-tyrosine phosphatase dephosphorylates PGP to form phosphatidylglycerol (PG). Last, cardiolipin synthase catalyzes the synthesis of cardiolipin by transferring a phosphatidyl group from a second CDP-diacylglycerol to PG. It requires a divalent metal cation cofactor.

## Proteins
Glycerol-3-phosphate acyltransferase 1, mitochondrial (Gpam, Q61586); Phosphatidylglycerophosphatase and protein-tyrosine phosphatase 1 (Ptpmt1, Q66GT5); CDP-diacylglycerol--glycerol-3-phosphate 3-phosphatidyltransferase, mitochondrial (Pgs1, Q8BHF7); Phosphatidate cytidylyltransferase 2 (Cds2, Q99L43); 1-acyl-sn-glycerol-3-phosphate acyltransferase epsilon (Agpat5, Q9D1E8); Cardiolipin synthase (CMP-forming) (Crls1, Q80ZM8); Glycerol-3-phosphate dehydrogenase [NAD(+)], cytoplasmic (Gpd1, P13707)

## Metabolites
Arachidonyl-CoA; CDP-DG(20:4(5Z,8Z,11Z,14Z)/16:0); CDP-DG(22:5(7Z,10Z,13Z,16Z,19Z)/22:5(7Z,10Z,13Z,16Z,19Z)); CL(20:4(5Z,8Z,11Z,14Z)/16:0/22:5(7Z,10Z,13Z,16Z,19Z)/22:5(7Z,10Z,13Z,16Z,19Z)); Coenzyme A; Cytidine monophosphate; Cytidine triphosphate; Dihydroxyacetone phosphate; Glycerol 3-phosphate; Hydrogen Ion; LPA(20:4(5Z,8Z,11Z,14Z)/0:0); NAD; NADH; PA(20:4(5Z,8Z,11Z,14Z)/16:0); PG(20:4(5Z,8Z,11Z,14Z)/16:0); PGP(20:4(5Z,8Z,11Z,14Z)/16:0); Palmityl-CoA; Phosphate; Pyrophosphate; Water

## Reactions
1. NADH + Dihydroxyacetone phosphate + Hydrogen Ion => NAD + Glycerol 3-phosphate; catalyst: Glycerol-3-phosphate dehydrogenase [NAD(+)], cytoplasmic (Gpd1)
2. Arachidonyl-CoA + Glycerol 3-phosphate => Coenzyme A + LPA(20:4(5Z,8Z,11Z,14Z)/0:0); catalyst: Glycerol-3-phosphate acyltransferase 1, mitochondrial (Gpam)
3. LPA(20:4(5Z,8Z,11Z,14Z)/0:0) + Palmityl-CoA => Coenzyme A + PA(20:4(5Z,8Z,11Z,14Z)/16:0); catalyst: 1-acyl-sn-glycerol-3-phosphate acyltransferase epsilon (Agpat5)
4. Transport: PA(20:4(5Z,8Z,11Z,14Z)/16:0) [Mitochondrial Outer Membrane] => PA(20:4(5Z,8Z,11Z,14Z)/16:0) [Mitochondrial Inner Membrane]
5. Cytidine triphosphate + PA(20:4(5Z,8Z,11Z,14Z)/16:0) => Pyrophosphate + CDP-DG(20:4(5Z,8Z,11Z,14Z)/16:0); catalyst: Phosphatidate cytidylyltransferase 2 (Cds2); EC 2.7.7.41
6. Glycerol 3-phosphate + CDP-DG(20:4(5Z,8Z,11Z,14Z)/16:0) => Cytidine monophosphate + PGP(20:4(5Z,8Z,11Z,14Z)/16:0); catalyst: CDP-diacylglycerol--glycerol-3-phosphate 3-phosphatidyltransferase, mitochondrial (Pgs1); EC 2.7.8.5
7. Water + PGP(20:4(5Z,8Z,11Z,14Z)/16:0) => PG(20:4(5Z,8Z,11Z,14Z)/16:0) + Phosphate; catalyst: Phosphatidylglycerophosphatase and protein-tyrosine phosphatase 1 (Ptpmt1)
8. PG(20:4(5Z,8Z,11Z,14Z)/16:0) + CDP-DG(22:5(7Z,10Z,13Z,16Z,19Z)/22:5(7Z,10Z,13Z,16Z,19Z)) => Cytidine monophosphate + CL(20:4(5Z,8Z,11Z,14Z)/16:0/22:5(7Z,10Z,13Z,16Z,19Z)/22:5(7Z,10Z,13Z,16Z,19Z)); catalyst: Cardiolipin synthase (CMP-forming) (Crls1)

## Linked pathways
Glycolysis via Dihydroxyacetone phosphate